Biosynthesis of amino acids - Candidate division WWE3 bacterium RAAC2_WWE3_1
KEGG pathway wwe01230
Organism: Candidate division WWE3 bacterium RAAC2_WWE3_1 (Prokaryotes > Bacteria > Bacteria incertae sedis > Bacteria candidate phyla)
The steps and any description are KEGG's general ones. This genome's genes are matched to them by orthology.
Class: Pathway map

[Glycolysis, core module involving three-carbon compounds (module M00002, complete in this genome)]
Step 1: Glycerone phosphate <=> D-Glyceraldehyde 3-phosphate. D-Glyceraldehyde 3-phosphate <=> Glycerone phosphate (R01015, EC 5.3.1.1). Catalysed by triosephosphate isomerase (TIM): P147_WWE3C01G0674.
Step 2: D-Glyceraldehyde 3-phosphate <=> 3-Phospho-D-glyceroyl phosphate. D-Glyceraldehyde 3-phosphate + Orthophosphate + NAD+ <=> 3-Phospho-D-glyceroyl phosphate + NADH + H+ (R01061, EC 1.2.1.12). Catalysed by glyceraldehyde 3-phosphate dehydrogenase (phosphorylating): P147_WWE3C01G0670.
Step 3: 3-Phospho-D-glyceroyl phosphate <=> 3-Phospho-D-glycerate. ATP + 3-Phospho-D-glycerate <=> ADP + 3-Phospho-D-glyceroyl phosphate (R01512, EC 2.7.2.3). Catalysed by phosphoglycerate kinase: P147_WWE3C01G0671.
Step 4: 3-Phospho-D-glycerate <=> 2-Phospho-D-glycerate. 2-Phospho-D-glycerate <=> 3-Phospho-D-glycerate (R01518, EC 5.4.2.11). Catalysed by 2,3-bisphosphoglycerate-dependent phosphoglycerate mutase: P147_WWE3C01G0147.
Step 5: 2-Phospho-D-glycerate <=> Phosphoenolpyruvate. 2-Phospho-D-glycerate <=> Phosphoenolpyruvate + H2O (R00658, EC 4.2.1.11). Catalysed by enolase 1/2/3: P147_WWE3C01G0146.
Step 6: Phosphoenolpyruvate => Pyruvate. ATP + Pyruvate <=> ADP + Phosphoenolpyruvate (R00200, EC 2.7.1.40). Catalysed by pyruvate kinase: P147_WWE3C01G0359.

[Pentose phosphate pathway, non-oxidative phase, fructose-6P => ribose-5P (module M00007, partly present)]
Step 1: D-Fructose 6-phosphate + D-Glyceraldehyde 3-phosphate <=> D-Erythrose 4-phosphate + D-Xylulose 5-phosphate (R01067, EC 2.2.1.1). Catalysed by transketolase: P147_WWE3C01G0649, P147_WWE3C01G0651.
Step 2: D-Erythrose 4-phosphate + D-Fructose 6-phosphate <=> Sedoheptulose 7-phosphate + D-Glyceraldehyde 3-phosphate. Reaction R08575. No gene is listed for this step.
Step 3: Sedoheptulose 7-phosphate + D-Glyceraldehyde 3-phosphate <=> D-Ribose 5-phosphate + D-Xylulose 5-phosphate (R01641, EC 2.2.1.1). Catalysed by transketolase: P147_WWE3C01G0649, P147_WWE3C01G0651.
Step 4: D-Xylulose 5-phosphate <=> D-Ribulose 5-phosphate. D-Ribulose 5-phosphate <=> D-Xylulose 5-phosphate (R01529, EC 5.1.3.1). Catalysed by ribulose-phosphate 3-epimerase: P147_WWE3C01G0647.
Step 5: D-Ribulose 5-phosphate <=> D-Ribose 5-phosphate. D-Ribose 5-phosphate <=> D-Ribulose 5-phosphate (R01056, EC 5.3.1.6). Catalysed by ribose 5-phosphate isomerase B: P147_WWE3C01G0646.

[Modules complete in this genome]
* Glycolysis, core module involving three-carbon compounds (M00002)
